The Consensus Genome-Scale Metabolic Model of Yeast (hongzhonglu/digital_cell_course): Porphyrin and chlorophyll metabolism
Organism: Saccharomyces cerevisiae S288C
12 reactions and 20 genes.

1. 5-aminolevulinate synthase, EC 2.3.1.37
   H+ + L-glycine + succinyl-CoA => 5-aminolevulinate + CO2 + CoA  (mitochondrion)
   Genes: HEM1 [YDR232W]

2. porphobilinogen synthase, EC 4.2.1.24
   2 5-aminolevulinate => H+ + 2 H2O + porphobilinogen  (cytoplasm)
   Genes: HEM2 [YGL040C]

3. hydroxymethylbilane synthase, EC 2.5.1.61
   H2O + 4 porphobilinogen => 4 ammonium + preuroporphyrinogen  (cytoplasm)
   Genes: HEM3 [YDL205C]

4. uroporphyrinogen-III synthase, EC 4.2.1.75
   preuroporphyrinogen => H2O + uroporphyrinogen III  (cytoplasm)
   Genes: HEM4 [YOR278W]

5. uroporphyrinogen decarboxylase (uroporphyrinogen III), EC 4.1.1.37
   4 H+ + uroporphyrinogen III => 4 CO2 + coproporphyrinogen III  (cytoplasm)
   Genes: HEM12 [YDR047W]

6. coproporphyrinogen oxidase (O2 required), EC 1.3.3.3
   coproporphyrinogen III + 2 H+ + oxygen => 2 CO2 + 2 H2O + protoporphyrinogen  (cytoplasm)
   Genes: HEM13 [YDR044W]

7. uroporphyrinogen methyltransferase, EC 2.1.1.107
   2 S-adenosyl-L-methionine + uroporphyrinogen III => H+ + precorrin-2 + 2 S-adenosyl-L-homocysteine  (cytoplasm)
   Genes: MET1 [YKR069W]

8. protoporphyrinogen oxidase, EC 1.3.3.4
   3 oxygen + 2 protoporphyrinogen => 6 H2O + 2 protoporphyrin  (mitochondrion)
   Genes: HEM14 [YER014W]

9. ferrochelatase, EC 4.99.1.1
   iron(2+) + protoporphyrin => ferroheme b + 2 H+  (mitochondrion)
   Genes: HEM15 [YOR176W]

10. Heme O synthase, EC 2.5.1.-
   farnesyl diphosphate + ferroheme b + H2O => diphosphate + heme o  (mitochondrion)
   Genes: COX10 [YPL172C]
   Evidence: PMID 11788607

11. heme O monooxygenase, EC 1.18.1.6
   heme o + NADH + oxygen => H2O + heme a + NAD  (mitochondrion)
   Genes: COX15 [YER141W] or (ARH1 [YDR376W] and YAH1 [YPL252C])
   Evidence: PMID 11788607

12. Fe(II):NADP+ oxidoreductase, EC 1.16.1.7
   NADPH [cytoplasm] + 2 iron(3+) [extracellular] <=> H+ [cytoplasm] + 2 iron(2+) [cytoplasm] + NADP(+) [cytoplasm]
   Genes: FRE8 [YLR047C] or FRE2 [YKL220C] or FRE1 [YLR214W] or FRE4 [YNR060W] or FRE7 [YOL152W] or FRE3 [YOR381W] or FRE5 [YOR384W]
   Note: added after new annotation (PR #142)